Urea cycle in Streptococcus oralis Uo5
Subsystem of AGORA 1.03 Streptococcus oralis Uo5, a genome-scale metabolic model of Streptococcus oralis Uo5. It holds 3 reactions and 2 genes.

1. L-Glutamate 5-Semialdehyde Dehydratase (Spontaneous)
   L-Glutamate 5-semialdehyde -> 1-Pyrroline-5-carboxylate + H2O + H+  (cytosol)
   Genes: unknown gene

2. Ornithine Decarboxylase, EC 4.1.1.17
   H+ + Ornithine -> CO2 + Putrescine  (cytosol)
   Genes: g.3717.peg.496

3. Spermidine Synthase, EC 2.5.1.16
   S-Adenosylmethioninamine + Putrescine -> 5-Methylthioadenosine + H+ + Spermidine  (cytosol)
   Genes: g.3717.peg.1133